EMBL GEMs Muricauda lutaonensis CC HSB 11: Tyrosine, Tryptophan, and Phenylalanine Metabolism
Organism: Muricauda lutaonensis CC HSB 11
21 reactions and 21 genes.
The model file names no subsystems; reactions are grouped by the subsystem or pathway that their identifiers have in BiGG, VMH, KEGG or MetaCyc, so a group may be only a fragment of its pathway.

1. 3-deoxy-D-arabino-heptulosonate 7-phosphate synthetase, EC 2.5.1.54
   D-Erythrose 4-phosphate + H2O + Phosphoenolpyruvate -> 2-Dehydro-3-deoxy-D-arabino-heptonate 7-phosphate + Phosphate  (cytosol)
   Genes: WP_045802297.1

2. 3-dehydroquinate synthase, EC 4.2.3.4
   2-Dehydro-3-deoxy-D-arabino-heptonate 7-phosphate -> 3-Dehydroquinate + Phosphate  (cytosol)
   Genes: WP_045800814.1 or WP_045802535.1 or WP_045802845.1

3. 3-dehydroquinate dehydratase, irreversible, EC 4.2.1.10
   3-Dehydroquinate -> 3-Dehydroshikimate + H2O  (cytosol)
   Genes: WP_045800846.1

4. Shikimate dehydrogenase, EC 1.1.1.282
   3-Dehydroshikimate + H+ + NADPH <-> NADP+ + Shikimate  (cytosol)
   Genes: WP_045803161.1

5. Shikimate kinase, EC 2.7.1.71
   ATP + Shikimate -> ADP + H+ + Shikimate 5-phosphate  (cytosol)
   Genes: WP_045802535.1

6. 3-phosphoshikimate 1-carboxyvinyltransferase, EC 2.5.1.19
   Phosphoenolpyruvate + Shikimate 5-phosphate <-> 5-O-(1-Carboxyvinyl)-3-phosphoshikimate + Phosphate  (cytosol)
   Genes: WP_045802306.1

7. Chorismate synthase, EC 4.2.3.5
   5-O-(1-Carboxyvinyl)-3-phosphoshikimate -> Chorismate + Phosphate  (cytosol)
   Genes: WP_045802949.1

8. Anthranilate synthase, EC 4.1.3.27
   Chorismate + L-Glutamine -> Anthranilate + L-Glutamate + H+ + Pyruvate  (cytosol)
   Genes: WP_045802429.1 or WP_045802431.1 or (WP_045802430.1 and WP_045802431.1)

9. Anthranilate phosphoribosyltransferase, EC 2.4.2.18
   Anthranilate + 5-Phospho-alpha-D-ribose 1-diphosphate -> Diphosphate + N-(5-Phospho-D-ribosyl)anthranilate  (cytosol)
   Genes: WP_045802429.1 or WP_045802431.1

10. Phosphoribosylanthranilate isomerase (irreversible), EC 5.3.1.24
   N-(5-Phospho-D-ribosyl)anthranilate -> 1-(2-Carboxyphenylamino)-1-deoxy-D-ribulose 5-phosphate  (cytosol)
   Genes: WP_084598275.1

11. Indole-3-glycerol-phosphate synthase, EC 4.1.1.48
   1-(2-Carboxyphenylamino)-1-deoxy-D-ribulose 5-phosphate + H+ -> C'-(3-Indolyl)-glycerol 3-phosphate + CO2 + H2O  (cytosol)
   Genes: WP_045802428.1

12. Tryptophan synthase (indoleglycerol phosphate), EC 4.2.1.20
   C'-(3-Indolyl)-glycerol 3-phosphate + L-Serine -> Glyceraldehyde 3-phosphate + H2O + L-Tryptophan  (cytosol)
   Genes: WP_045802427.1

13. Tryptophan synthase (indoleglycerol phosphate), EC 4.2.1.20
   C'-(3-Indolyl)-glycerol 3-phosphate -> Glyceraldehyde 3-phosphate + Indole  (cytosol)
   Genes: WP_045802427.1

14. Tryptophan synthase (indole), EC 4.2.1.20
   Indole + L-Serine -> H2O + L-Tryptophan  (cytosol)
   Genes: WP_045803404.1

15. Phenylalanine transaminase, EC 2.6.1.9
   2-Oxoglutarate + L-Phenylalanine <-> L-Glutamate + Phenylpyruvate  (cytosol)
   Genes: WP_045801760.1 or WP_045802162.1 or WP_045802295.1 or WP_045802347.1

16. Tyrosine transaminase, EC 2.6.1.1, 2.6.1.5, 2.6.1.57
   2-Oxoglutarate + L-Tyrosine <-> 3-(4-Hydroxyphenyl)pyruvate + L-Glutamate  (cytosol)
   Genes: WP_045801760.1 or WP_045802162.1 or WP_045802295.1 or WP_045802347.1

17. Chorismate mutase, EC 5.4.99.5
   Chorismate -> Prephenate  (cytosol)
   Genes: WP_045802297.1 or WP_045803384.1

18. Prephenate dehydrogenase, EC 1.3.1.12
   NAD+ + Prephenate -> 3-(4-Hydroxyphenyl)pyruvate + CO2 + NADH  (cytosol)
   Genes: WP_045802296.1

19. Prephenate dehydratase, EC 4.2.1.91
   H+ + Prephenate -> CO2 + H2O + Phenylpyruvate  (cytosol)
   Genes: WP_045803384.1

20. Indole 3 pyruvate decarboxylase, EC 4.1.1.74
   H+ + Indolepyruvate <-> CO2 + Indole 3 acetaldehyde  (cytosol)

21. Indolepyruvate ferredoxin oxidoreductase
   CoA + Indolepyruvate + Ferredoxin (oxidized form 4:2) <-> CO2 + H+ + Ferredoxin (reduced form 4:2) + S-2-(indol-3-yl)acetyl-CoA  (cytosol)

Genes: WP_045802429.1, WP_045802431.1, WP_045802430.1, WP_045802297.1, WP_045803384.1, WP_045802949.1, WP_045800814.1, WP_045802535.1, WP_045802845.1, WP_045800846.1, WP_045802428.1, WP_045801760.1, WP_045802162.1, WP_045802295.1, WP_045802347.1, WP_045802296.1, WP_084598275.1, WP_045802306.1, WP_045803161.1, WP_045802427.1, WP_045803404.1